Shigella flexneri 2a str. 2457T SEED model (ModelSEED/ProjectNotebooks): Isoleucine degradation
Organism: Shigella flexneri 2a str. 2457T
5 reactions and 7 genes.

- 2-Oxoglutarate + L-Isoleucine <=> L-Glutamate + 3MOP in the cytosol. L-Isoleucine:2-oxoglutarate aminotransferase (EC 2.6.1.42), encoded by peg.3362.
- NAD + 2-methyl-3-hydroxy-butyryl-CoA <=> NADH + H+ + 2-Methylacetoacetyl-CoA in the cytosol. (2S,3S)-3-hydroxy-2-methylbutanoyl-CoA:NAD+ oxidoreductase (EC 1.1.1.35), encoded by peg.2191 or peg.3288.
- Acetyl-CoA + Propionyl-CoA <=> CoA + 2-Methylacetoacetyl-CoA in the cytosol. Propanoyl-CoA:acetyl-CoA C-acyltransferase (EC 2.3.1.16), encoded by peg.2192 or peg.2614 or peg.3289.
- 2-methyl-3-hydroxy-butyryl-CoA <=> H2O + Tiglyl-CoA in the cytosol. (2S,3S)-3-Hydroxy-2-methylbutanoyl-CoA hydro-liase (EC 4.2.1.17), encoded by peg.2191 or peg.3288.
- O2 + 2 2-Methylbutyryl-CoA => 2 H2O + 2 Tiglyl-CoA in the cytosol. (S)-2-methylbutanoyl-CoA:oxygen 2,3-oxidoreductase (EC 1.3.99.2), encoded by peg.269.

Genes: peg.3362, peg.2191, peg.3288, peg.2192, peg.2614, peg.3289, peg.269